Pathway: Other types of O-glycan biosynthesis - Paenibacillus sp. FSL H7-0737
KEGG pathway paej00514
Organism: Paenibacillus sp. FSL H7-0737 (Prokaryotes > Bacteria > Bacilli > Paenibacillus)
The steps and any description are KEGG's general ones. This genome's genes are matched to them by orthology.
Class: Metabolism > Glycan biosynthesis and metabolism

[Reactions]
- Dolichyl phosphate D-mannose + [Protein]-L-serine <=> Dolichyl phosphate + G13027 (R07620, EC 2.4.1.109). Catalysed by dolichyl-phosphate-mannose-protein mannosyltransferase: H70737_03245.
